Glutathione metabolism - Cyanobacterium sp. DS4
KEGG pathway cyd00480
Organism: Cyanobacterium sp. DS4 (Prokaryotes > Bacteria > Cyanobacteriota > Cyanobacterium)
Derived from the reference map by orthology, which does not show that the pathway is active here.
Only part of this genome's gene assignments is listed here.
Class: Metabolism > Metabolism of other amino acids

## Reactions
gamma-L-Glutamyl-L-cysteine => Glutathione. ATP + gamma-L-Glutamyl-L-cysteine + Glycine <=> ADP + Orthophosphate + Glutathione (R00497, EC 6.3.2.3). Catalysed by glutathione synthase: gshB (Dongsha4_10010).
Glutathione => Cys-Gly + L-Glutamate. Glutathione + H2O <=> Cys-Gly + L-Glutamate (R00494, EC 3.4.19.13). Catalysed by gamma-glutamyltranspeptidase / glutathione hydrolase: ggt (Dongsha4_16360).
Glutathione + L-Amino acid => (5-L-Glutamyl)-L-amino acid + Cys-Gly. Glutathione + L-Amino acid <=> Cys-Gly + (5-L-Glutamyl)-L-amino acid (R01262, EC 2.3.2.2). Catalysed by gamma-glutamyltranspeptidase / glutathione hydrolase: ggt.
R-S-Glutathione => R-S-Cysteinylglycine + L-Glutamate. R-S-Glutathione + H2O <=> R-S-Cysteinylglycine + L-Glutamate (R03916, EC 2.3.2.2). Catalysed by gamma-glutamyltranspeptidase / glutathione hydrolase: ggt.
NADP+ => NADPH. 6-Phospho-D-gluconate + NADP+ <=> D-Ribulose 5-phosphate + CO2 + NADPH + H+ (R01528, EC 1.1.1.44). Catalysed by 6-phosphogluconate dehydrogenase: gnd (Dongsha4_10145).
NADP+ => NADPH. beta-D-Glucose 6-phosphate + NADP+ <=> D-Glucono-1,5-lactone 6-phosphate + NADPH + H+ (R02736, EC 1.1.1.363, 1.1.1.49). Catalysed by glucose-6-phosphate 1-dehydrogenase: zwf (Dongsha4_15340).
